RNA degradation - Escherichia coli O17:K52:H18 UMN026 (ExPEC)
KEGG pathway eum03018
Organism: Escherichia coli O17:K52:H18 UMN026 (ExPEC) (Prokaryotes > Bacteria > Enterobacteria > Escherichia)
Projected from a reference pathway through KEGG orthologs, so not all of it need apply to this organism.
Class: Genetic Information Processing > Folding, sorting and degradation

[Genes]
nudH (ECUMN_3157): nucleotide hydrolase [K08311; EC 3.6.1.-]
rne (ECUMN_1260): fused ribonucleaseE: endoribonuclease; RNA-binding protein; RNA degradosome binding protein [K08300; EC 3.1.26.12]
rhlB (ECUMN_4304): ATP-dependent RNA helicase [K03732; EC 5.6.2.7]
eno (ECUMN_3110): enolase [K01689; EC 4.2.1.11]
pnp (ECUMN_3646): polynucleotide phosphorylase/polyadenylase [K00962; EC 2.7.7.8]
rhlE (ECUMN_0941): RNA helicase [K11927; EC 5.6.2.7]
rnr (ECUMN_4712): exoribonuclease R, RNase R [K12573; EC 3.1.13.1]
deaD (ECUMN_3644): ATP-dependent RNA helicase [K05592; EC 5.6.2.7]
recQ (ECUMN_4348): ATP-dependent DNA helicase [K03654; EC 5.6.2.4]
rho (ECUMN_4307): transcription termination factor [K03628]
pfkA (ECUMN_4444): 6-phosphofructokinase I [K00850; EC 2.7.1.11]
dnaK (ECUMN_0014): chaperone Hsp70, co-chaperone with DnaJ [K04043]
groL (ECUMN_4678): Cpn60 chaperonin GroEL, large subunit of GroESL [K04077; EC 5.6.1.7]
hfq (ECUMN_4705): HF-I, host factor for RNA phage Q beta replication [K03666]
ppk (ECUMN_2815): polyphosphate kinase, component of RNA degradosome [K00937; EC 2.7.4.1]
pcnB (ECUMN_0140): poly(A) polymerase I [K00970; EC 2.7.7.19]
